# Biosynthesis of siderophore group nonribosomal peptides - Rhodococcus opacus B4
KEGG pathway rop01053
Organism: Rhodococcus opacus B4 (Prokaryotes > Bacteria > Actinomycetota > Rhodococcus)
Projected from a reference pathway through KEGG orthologs, so not all of it need apply to this organism.
Class: Metabolism > Metabolism of terpenoids and polyketides

[Reactions]
* Chorismate <=> Isochorismate (R01717, EC 5.4.4.2). Catalysed by isochorismate synthase: ROP_48860, ROP_52440.
* (2S,3S)-2,3-Dihydro-2,3-dihydroxybenzoate => 2,3-Dihydroxybenzoate. (2S,3S)-2,3-Dihydro-2,3-dihydroxybenzoate + NAD+ <=> 2,3-Dihydroxybenzoate + NADH + H+ (R01505, EC 1.3.1.28). Catalysed by 2,3-dihydro-2,3-dihydroxybenzoate dehydrogenase: ROP_48850.
* 2,3-Dihydroxybenzoate => Enterochelin. 6 ATP + 3 2,3-Dihydroxybenzoate + 3 L-Serine <=> Enterochelin + 6 AMP + 6 Diphosphate (R07644, EC 6.3.2.14). Catalysed by 2,3-dihydroxybenzoate---[aryl-carrier protein] ligase: ROP_48840; L-serine---[L-seryl-carrier protein] ligase: ROP_04690.
* Isochorismate => Salicylate. Isochorismate <=> Salicylate + Pyruvate (R06602, EC 4.2.99.21). Catalysed by salicylate synthetase: ROP_23300.

[Other genes on the map]
* ROP_20370: non-ribosomal peptide synthetase [K04780; EC 6.2.1.66]
* ROP_23290: 2,3-dihydroxybenzoate-AMP ligase [K04787; EC 6.3.2.-]
* ROP_23240: non-ribosomal peptide synthetase [K04788]
* ROP_23270: non-ribosomal peptide synthetase [K04789]
* ROP_23230: non-ribosomal peptide synthetase [K04792]
